One subsystem of 1226753.6 (emmamglass/ProbioticsAndWomensHealth), a genome-scale metabolic model of Mycolicibacterium mucogenicum DSM 44124: 7 reactions and 13 genes.
The model file names no subsystems; reactions are grouped by the subsystem or pathway that their identifiers have in BiGG, VMH, KEGG or MetaCyc, so a group may be only a fragment of its pathway.
Gene identifiers with a prefix, such as mmin:MMIN_27370, appear to be sequence matches in KEGG and can belong to other species.

reaction | equation | compartment | EC | gene rule | PMID
(2S,3R)-3-Hydroxybutane-1,2,3-tricarboxylate pyruvate-lyase | Methylisocitrate ⇌ Pyruvate + Succinate | cytosol | 4.1.3.30 | mmin:MMIN_27370 or sros:BBH56_03805 | -
Malonyl-Coa:Pyruvate Carboxytransferase | Pyruvate + Malonyl-CoA ⇌ Acetyl-CoA + Oxaloacetate | cytosol | 2.1.3.1 | myv:G155_29450 | -
ATP:propanoate adenyltransferase | Propionate + ATP → Propionyladenylate + PPi | cytosol | 6.2.1.1, 6.2.1.17 | myv:G155_27310 or azz:DEW08_02685 or lok:Loa_02491 or req:REQ_10070 or rch:RUM_09930 or tsc:TSC_c07440 or mdx:BTO20_29550 | -
Propionyladenylate:Coa Propionyltransferase | CoA + Propionyladenylate ⇌ AMP + H+ + Propionyl-CoA | cytosol | 6.2.1.1, 6.2.1.17 | myv:G155_27310 or azz:DEW08_02685 or lok:Loa_02491 or req:REQ_10070 or rch:RUM_09930 or tsc:TSC_c07440 or mdx:BTO20_29550 | -
PTAALT-RXN | Phosphate + Propionyl-CoA ⇌ CoA + Propionyl phosphate | cytosol | 2.3.1.-, 2.3.1.222, 2.3.1.8 | mft:XA26_07430 | -
ATP:propanoate phosphotransferase | ATP + Propionate ⇌ Propionyl phosphate + ADP | cytosol | 2.7.2.1, 2.7.2.15 | mgro:FZ046_09115 | -
2-Hydroxybutane-1,2,3-tricarboxylate hydro-lyase | 2-Methylcitrate ⇌ cis-2-Methylaconitate + H2O | cytosol | 4.2.1.79 | mdx:BTO20_11160 | -

Genes: mmin:MMIN_27370, sros:BBH56_03805, myv:G155_27310, azz:DEW08_02685, lok:Loa_02491, req:REQ_10070, rch:RUM_09930, tsc:TSC_c07440, mdx:BTO20_29550, mgro:FZ046_09115, mdx:BTO20_11160, mft:XA26_07430, myv:G155_29450

Subsystem: Propanoate metabolism